Peptide metabolism in Escherichia coli SE11
Subsystem of AGORA 1.03 Escherichia coli SE11, a genome-scale metabolic model of Escherichia coli SE11. It holds 18 reactions and 8 genes.

- L-alanyl-L-aspartate + H2O <-> L-alanine + L-aspartate(1-) in the cytosol. Hydrolysis of L-alanyl-L-aspartate, encoded by 6666666.59080.peg.3012 or 6666666.59080.peg.2881 or 6666666.59080.peg.387 or (6666666.59080.peg.1030 or 6666666.59080.peg.4841) or 6666666.59080.peg.1137 or 6666666.59080.peg.1030 or 6666666.59080.peg.293 or 6666666.59080.peg.4803.
- L-alanyl-L-glutamine + H2O <-> L-alanine + L-glutamine in the cytosol. Hydrolysis of L-alanyl-L-glutamine, encoded by 6666666.59080.peg.3012 or 6666666.59080.peg.2881 or 6666666.59080.peg.387 or (6666666.59080.peg.1030 or 6666666.59080.peg.4841) or 6666666.59080.peg.1137 or 6666666.59080.peg.1030 or 6666666.59080.peg.293 or 6666666.59080.peg.4803.
- L-alanyl-L-glutamate + H2O <-> L-alanine + L-glutamate(1-) in the cytosol. Hydrolysis of L-alanyl-L-glutamate, encoded by 6666666.59080.peg.3012 or 6666666.59080.peg.2881 or 6666666.59080.peg.387 or (6666666.59080.peg.1030 or 6666666.59080.peg.4841) or 6666666.59080.peg.1137 or 6666666.59080.peg.1030 or 6666666.59080.peg.293 or 6666666.59080.peg.4803.
- L-alanylglycine + H2O <-> L-alanine + Glycine in the cytosol. Hydrolysis of L-alanylglycine, encoded by 6666666.59080.peg.3012 or 6666666.59080.peg.2881 or 6666666.59080.peg.387 or (6666666.59080.peg.1030 or 6666666.59080.peg.4841) or 6666666.59080.peg.1137 or 6666666.59080.peg.1030 or 6666666.59080.peg.293 or 6666666.59080.peg.4803.
- L-alanyl-L-histidine + H2O <-> L-alanine + L-histidine in the cytosol. Hydrolysis of L-alanyl-L-histidine, encoded by 6666666.59080.peg.3012 or 6666666.59080.peg.2881 or 6666666.59080.peg.387 or (6666666.59080.peg.1030 or 6666666.59080.peg.4841) or 6666666.59080.peg.1137 or 6666666.59080.peg.1030 or 6666666.59080.peg.293 or 6666666.59080.peg.4803.
- L-alanyl-L-leucine + H2O <-> L-alanine + L-leucine in the cytosol. Hydrolysis of L-alanyl-L-leucine, encoded by 6666666.59080.peg.3012 or 6666666.59080.peg.2881 or 6666666.59080.peg.387 or (6666666.59080.peg.1030 or 6666666.59080.peg.4841) or 6666666.59080.peg.1137 or 6666666.59080.peg.1030 or 6666666.59080.peg.293 or 6666666.59080.peg.4803.
- L-alanyl-L-threonine + H2O <-> L-alanine + L-threonine in the cytosol. Hydrolysis of L-alanyl-L-threonine, encoded by 6666666.59080.peg.3012 or 6666666.59080.peg.2881 or 6666666.59080.peg.387 or (6666666.59080.peg.1030 or 6666666.59080.peg.4841) or 6666666.59080.peg.1137 or 6666666.59080.peg.1030 or 6666666.59080.peg.293 or 6666666.59080.peg.4803.
- H2O + L-methionyl-L-alanine <-> L-alanine + L-methionine in the cytosol. Hydrolysis of L-methionyl-L-alanine, encoded by 6666666.59080.peg.2881 or 6666666.59080.peg.3012 or 6666666.59080.peg.293 or 6666666.59080.peg.4803 or 6666666.59080.peg.387 or 6666666.59080.peg.1137 or (6666666.59080.peg.1030 or 6666666.59080.peg.4841) or 6666666.59080.peg.1030.
- Glycyl-L-methionine + H2O <-> Glycine + L-methionine in the cytosol. Hydrolysis of Glycyl-L-methionine, encoded by 6666666.59080.peg.3012 or 6666666.59080.peg.2881 or 6666666.59080.peg.387 or (6666666.59080.peg.1030 or 6666666.59080.peg.4841) or 6666666.59080.peg.1137 or 6666666.59080.peg.1030 or 6666666.59080.peg.293 or 6666666.59080.peg.4803.
- Glycyl-L-asparagine + H2O <-> L-asparagine + Glycine in the cytosol. Hydrolysis of Glycyl-L-asparagine, encoded by 6666666.59080.peg.3012 or 6666666.59080.peg.2881 or 6666666.59080.peg.387 or (6666666.59080.peg.1030 or 6666666.59080.peg.4841) or 6666666.59080.peg.1137 or 6666666.59080.peg.1030 or 6666666.59080.peg.293 or 6666666.59080.peg.4803.
- Glycyl-L-aspartate + H2O <-> L-aspartate(1-) + Glycine in the cytosol. Hydrolysis of Glycyl-L-aspartate, encoded by 6666666.59080.peg.3012 or 6666666.59080.peg.2881 or 6666666.59080.peg.387 or (6666666.59080.peg.1030 or 6666666.59080.peg.4841) or 6666666.59080.peg.1137 or 6666666.59080.peg.1030 or 6666666.59080.peg.293 or 6666666.59080.peg.4803.
- Glycyl-L-glutamine + H2O <-> L-glutamine + Glycine in the cytosol. Hydrolysis of Glycyl-L-glutamine, encoded by 6666666.59080.peg.3012 or 6666666.59080.peg.2881 or 6666666.59080.peg.387 or (6666666.59080.peg.1030 or 6666666.59080.peg.4841) or 6666666.59080.peg.1137 or 6666666.59080.peg.1030 or 6666666.59080.peg.293 or 6666666.59080.peg.4803.
- Glycyl-L-glutamate + H2O <-> L-glutamate(1-) + Glycine in the cytosol. Hydrolysis of Glycyl-L-glutamate, encoded by 6666666.59080.peg.3012 or 6666666.59080.peg.2881 or 6666666.59080.peg.387 or (6666666.59080.peg.1030 or 6666666.59080.peg.4841) or 6666666.59080.peg.1137 or 6666666.59080.peg.1030 or 6666666.59080.peg.293 or 6666666.59080.peg.4803.
- Glycylleucine + H2O <-> Glycine + L-leucine in the cytosol. Hydrolysis of Glycylleucine (EC 3.4.11.2), encoded by 6666666.59080.peg.3012 or 6666666.59080.peg.2881 or 6666666.59080.peg.387 or (6666666.59080.peg.1030 or 6666666.59080.peg.4841) or 6666666.59080.peg.1137 or 6666666.59080.peg.1030 or 6666666.59080.peg.293 or 6666666.59080.peg.4803.
- Glycylphenylalanine + H2O <-> Glycine + L-phenylalanine in the cytosol. Hydrolysis of Glycylphenylalanine (EC 3.4.11.2, 3.4.13), encoded by 6666666.59080.peg.3012 or 6666666.59080.peg.2881 or 6666666.59080.peg.387 or (6666666.59080.peg.1030 or 6666666.59080.peg.4841) or 6666666.59080.peg.1137 or 6666666.59080.peg.1030 or 6666666.59080.peg.293 or 6666666.59080.peg.4803.
- Glycylproline + H2O <-> Glycine + L-proline in the cytosol. Hydrolysis of Prolylglycine (EC 3.4.13.18), encoded by 6666666.59080.peg.3012 or 6666666.59080.peg.2881 or 6666666.59080.peg.387 or (6666666.59080.peg.1030 or 6666666.59080.peg.4841) or 6666666.59080.peg.1137 or 6666666.59080.peg.1030 or 6666666.59080.peg.293 or 6666666.59080.peg.4803.
- Glycyl-L-tyrosine + H2O <-> Glycine + L-tyrosine in the cytosol. Hydrolysis of Glycyl-L-tyrosine, encoded by 6666666.59080.peg.3012 or 6666666.59080.peg.2881 or 6666666.59080.peg.387 or (6666666.59080.peg.1030 or 6666666.59080.peg.4841) or 6666666.59080.peg.1137 or 6666666.59080.peg.1030 or 6666666.59080.peg.293 or 6666666.59080.peg.4803.
- Gly-Cys + H2O -> L-cysteine + Glycine in the cytosol. Gly-Cys aminopeptidase, encoded by 6666666.59080.peg.3012 or 6666666.59080.peg.2881 or 6666666.59080.peg.387 or (6666666.59080.peg.1030 or 6666666.59080.peg.4841) or 6666666.59080.peg.1137 or 6666666.59080.peg.1030 or 6666666.59080.peg.293 or 6666666.59080.peg.4803.

Genes: 6666666.59080.peg.3012, 6666666.59080.peg.2881, 6666666.59080.peg.387, 6666666.59080.peg.1030, 6666666.59080.peg.4841, 6666666.59080.peg.1137, 6666666.59080.peg.293, 6666666.59080.peg.4803